Pathway: Sulfur relay system - Streptomyces sp. 769
KEGG pathway stre04122
Organism: Streptomyces sp. 769 (Prokaryotes > Bacteria > Actinomycetota > Streptomyces)
Genes are placed on KEGG's reference pathway by orthology. The organism may not use every step.
Class: Genetic Information Processing > Folding, sorting and degradation

Ubiquitin and ubiquitin-like proteins (Ubls) are signalling messengers that control many cellular functions, such as cell proliferation, apoptosis, and DNA repair. It is suggested that Ub-protein modification evolved from prokaryotic sulfurtransfer systems. Molybdenum cofactor (Moco) and thiamin are sulfur-containing cofactors whose biosynthesis includes a key sulfur transfer step that uses unique sulfur carrier proteins, MoaD and ThiS. Ubiquitin, MoaD, and ThiS are all structurally related proteins whose C-termini are activated through adenylation by homologous E1-like enzymes. s2T biosynthesis may share similar chemistry with Moco and thiamin synthesis. In Saccharomyces cerevisiae, Urm1 and Uba4 function as part of a ubl protein conjugation system, though they have sequence homology to bacterial sulfur-transfer enzymes and the ability to function in sulfur transfer.

[Interactions and regulation (reference wiring, genes placed by orthology)]
* GZL_03264 [iscS]/GZL_04083 [iscS]/GZL_06365 [iscS] activates GZL_02124 [TST]/GZL_02876 [TST]/GZL_04142 [TST].
* GZL_07912 [moaD] group (GZL_07912 [moaD], GZL_05559 [moaD], GZL_04044 [moaD], GZL_04139 [moaD]) binds GZL_03528 [moeZR].
* GZL_07912 [moaD] group activates GZL_03506 [MOCS2B].
* GZL_03264 [iscS]/GZL_04083 [iscS]/GZL_06365 [iscS] activates GZL_03528 [moeZR].
* GZL_03264 [iscS]/GZL_04083 [iscS]/GZL_06365 [iscS] activates GZL_00936 [thiI]/GZL_08227 [thiI].

[Genes]
* GZL_03264: Cysteine desulfurase [K04487; EC 2.8.1.7]
* GZL_04083: cysteine desulfurase DndA [K04487; EC 2.8.1.7]
* GZL_06365: putative pyridoxal-phosphate-dependent aminotransferase [K04487; EC 2.8.1.7]
* GZL_02124: Rhodanese domain-containing protein [K01011; EC 2.8.1.1, 2.8.1.2]
* GZL_02876: Rhodanese domain protein [K01011; EC 2.8.1.1, 2.8.1.2]
* GZL_04142: thiosulfate sulfurtransferase [K01011; EC 2.8.1.1, 2.8.1.2]
* GZL_03262: tRNA methyl transferase [K00566; EC 2.8.1.13]
* GZL_03506: molybdopterin biosynthesis protein E [K03635; EC 2.8.1.12]
* GZL_06691: molybdenum cofactor biosynthesis protein A [K03639; EC 4.1.99.22]
* GZL_07912: hypothetical protein [K03636]
* GZL_05559: hypothetical protein [K03636]
* GZL_04044: MoaD family protein [K03636]
* GZL_04139: thiamine S protein [K03636]
* GZL_03528: molybdopterin biosynthesis-like protein MoeZ [K21147; EC 2.7.7.80, 2.7.7.-, 2.8.1.11, 2.8.1.-]
* GZL_05261: molybdenum cofactor biosynthesis protein C [K03637; EC 4.6.1.17]
* GZL_00936: thiamine biosynthesis protein ThiI [K03151; EC 2.8.1.4]
* GZL_08227: thiamine biosynthesis protein ThiI [K03151; EC 2.8.1.4]
* GZL_06408: thiamine biosynthesis protein ThiS [K03154]
* GZL_05560: cysteine synthase [K21148; EC 2.5.1.113]
* GZL_01160: cysteine synthase B [K21148; EC 2.5.1.113]
* GZL_05557: hypothetical protein [K21140; EC 3.13.1.6]
